Nucleotide sugars metabolism in Synechocystis sp. PCC 6803
Subsystem of Model Exported from COBRA Toolbox (emilpaulitz/PCM), a genome-scale metabolic model of Synechocystis sp. PCC 6803. It holds 5 reactions and 7 genes.

1. glucose-1-phosphate thymidylyltransferase (G1PTT), EC 2.7.7.24
   dTTP + D-Glucose 1-phosphate + H+ → dTDP-glucose + Diphosphate  (cytosol)
   Genes: COBRAProtein202 [sll0207]

2. dTDPglucose 4,6-dehydratase (TDPGDH), EC 4.2.1.46
   dTDP-glucose → dTDP-4-oxo-6-deoxy-D-glucose + H2O  (cytosol)
   Genes: COBRAProtein207 [slr0809] or COBRAProtein208 [slr0836]

3. dTDP-4-dehydrorhamnose 3,5-epimerase (TDPDRE), EC 5.1.3.13
   dTDP-4-oxo-6-deoxy-D-glucose → dTDP-4-dehydro-beta-L-rhamnose  (cytosol)
   Genes: COBRAProtein209 [slr0985] or COBRAProtein210 [slr1933]

4. dTDP-4-dehydrorhamnose reductase (TDPDRR), EC 1.1.1.133
   dTDP-4-dehydro-beta-L-rhamnose + H+ + NADPH → dTDP-L-rhamnose + NADP+  (cytosol)
   Genes: COBRAProtein211 [sll1395]

5. glucose-1-phosphate cytidylyltransferase (G1PCT), EC 2.7.7.33
   CTP + D-Glucose 1-phosphate + H+ → CDP-glucose + Diphosphate  (cytosol)
   Genes: COBRAProtein203 [slr0983]

Genes: COBRAProtein202, COBRAProtein203, COBRAProtein207, COBRAProtein208, COBRAProtein209, COBRAProtein210, COBRAProtein211